Histidine metabolism in an organism or community that the file does not name
Subsystem of Bifidobacterium_12 (cgj-tang/MAMBO_MCMC_run), a genome-scale metabolic model of an organism or community that the file does not name. It holds 9 reactions and 9 genes.
The model file names no subsystems; reactions are grouped by the subsystem or pathway that their identifiers have in BiGG, VMH, KEGG or MetaCyc, so a group may be only a fragment of its pathway.

1. 5-Amino-2-oxopentanoate:2-oxoglutarate aminotransferase, EC 2.6.1.9
   2-Oxoglutarate + L-histidinol-phosphate <=> L-Glutamate + imidazole acetol-phosphate  (cytosol_0)
   Genes: (kb|g.1371.peg.906) and unknown gene

2. L-Histidinol:NAD+ oxidoreductase, EC 1.1.1.23
   NAD + L-Histidinol <=> NADH + H+ + L-Histidinal  (cytosol_0)
   Genes: kb|g.1371.peg.758

3. L-Histidinal:NAD+ oxidoreductase, EC 1.1.1.23
   H2O + NAD + L-Histidinal => NADH + 2 H+ + L-Histidine  (cytosol_0)
   Genes: kb|g.1371.peg.758

4. 1-(5-Phospho-D-ribosyl)-ATP:pyrophosphate phosphoribosyl-transferase, EC 2.4.2.17
   ATP + PRPP => PPi + Phosphoribosyl-ATP  (cytosol_0)
   Genes: kb|g.1371.peg.9

5. Phosphoribosyl-ATP pyrophosphohydrolase, EC 3.6.1.31
   H2O + Phosphoribosyl-ATP => PPi + Phosphoribosyl-AMP  (cytosol_0)
   Genes: (kb|g.1371.peg.187) and (kb|g.1371.peg.154)

6. 1-(5-phospho-D-ribosyl)-AMP 1,6-hydrolase, EC 3.5.4.19
   H2O + Phosphoribosyl-AMP <=> phosphoribosylformiminoaicar-phosphate  (cytosol_0)
   Genes: (kb|g.1371.peg.187) and (kb|g.1371.peg.154)

7. N-(5'-Phospho-D-ribosylformimino)-5-amino-1-, EC 5.3.1.16
   phosphoribosylformiminoaicar-phosphate <=> phosphoribulosylformimino-AICAR-phosphate  (cytosol_0)
   Genes: kb|g.1371.peg.961

8. Imidazole-glycerol-3-phosphate synthase, EC 2.4.2.-, 4.1.3.-, 4.3.2.10
   L-Glutamine + phosphoribulosylformimino-AICAR-phosphate => L-Glutamate + H+ + D-erythro-imidazol-glycerol-phosphate + AICAR  (cytosol_0)
   Genes: (kb|g.1371.peg.655) and (kb|g.1371.peg.116)

9. D-erythro-1-(Imidazol-4-yl)glycerol 3-phosphate hydro-lyase, EC 4.2.1.19
   D-erythro-imidazol-glycerol-phosphate => H2O + imidazole acetol-phosphate  (cytosol_0)
   Genes: kb|g.1371.peg.617

Genes: kb|g.1371.peg.187, kb|g.1371.peg.154, kb|g.1371.peg.961, kb|g.1371.peg.906, kb|g.1371.peg.758, kb|g.1371.peg.617, kb|g.1371.peg.9, kb|g.1371.peg.655, kb|g.1371.peg.116